AGORA2 Streptococcus cristatus LRIIBV4: Nucleotide interconversion
Organism: Streptococcus cristatus LRIIBV4
44 reactions and 22 genes.

reaction | equation | compartment | EC | gene rule | PMID
Adenylate Kinase | AMP + ATP <=> 2 ADP | cytosol | 2.7.4.3 | ADF95_RS03700 | -
Adenylate Cyclase | ATP => 3,5-cyclic AMP(1-) + Diphosphate | cytosol | 4.6.1.1 | ADF95_RS07495 or ADF95_RS07495 | -
ADPribose Diphosphatase | ADPribose + H2O => AMP + 2 H+ + alpha-D-Ribose 5-phosphate | cytosol | 3.6.1.13 | ADF95_RS08825 | -
3, 5-Bisphosphate Nucleotidase | H2O + adenosine 3,5-bismonophosphate(4-) => AMP + phosphate | cytosol | 3.1.3.7, 3.1.3.97 | - | -
ATPcytidine 5-Phosphotransferase | ATP + Cytidine => ADP + CMP + H+ | cytosol | 2.7.1.213, 2.7.1.48 | ADF95_RS07905 | -
cytidine kinase (GTP) | Cytidine + GTP => CMP + GDP + H+ | cytosol | 2.7.1.213, 2.7.1.48 | ADF95_RS07905 | -
ITPcytidine 5-phosphotransferase | Cytidine + ITP(3-) => CMP + H+ + IDP(3-) | cytosol | 2.7.4.14 | ADF95_RS00850 | -
Cytidylate Kinase (CMP) | ATP + CMP <=> ADP + CDP | cytosol | 2.7.4.14, 2.7.4.25 | ADF95_RS00850 | -
Ribonucleoside-Diphosphate Reductase (CDP) | CDP + Reduced thioredoxin => dCDP + H2O + Oxidized thioredoxin | cytosol | 1.17.4.1 | ADF95_RS01730 and ADF95_RS01740 and (ADF95_RS04390 or ADF95_RS09805) | -
Cytidylate Kinase (dCMP) | ATP + dCMP <=> ADP + dCDP | cytosol | 2.7.4.13, 2.7.4.14, 2.7.4.25 | ADF95_RS00850 | -
Deoxyguanylate Kinase (dGMP:ATP) | ATP + dGMP <=> ADP + dGDP | cytosol | 2.7.4.12, 2.7.4.13, 2.7.4.8 | ADF95_RS04700 | -
Deoxyuridine Kinase (ATP:Deoxyuridine) | ATP + Deoxyuridine => ADP + dUMP + H+ | cytosol | 2.7.1.145, 2.7.1.21 | ADF95_RS03900 | -
Thymidylate Synthase | dUMP + 5,10-Methylenetetrahydrofolate => 7,8-Dihydrofolate + dTMP | cytosol | 2.1.1.45 | ADF95_RS02780 | -
DTMP Kinase | ATP + dTMP => ADP + dTDP | cytosol | 2.7.4.12, 2.7.4.13, 2.7.4.9 | ADF95_RS08805 | -
Nucleoside-Diphosphate Kinase (ATP:dTDP) | ATP + dTDP <=> ADP + dTTP | cytosol | 2.7.4.6 | - | -
Deoxyuridine Phosphorylase | Deoxyuridine + phosphate <=> 2-Deoxy-D-ribose 1-phosphate + uracil | cytosol | 2.4.2.1, 2.4.2.2, 2.4.2.3, 2.4.2.4 | (ADF95_RS09160 or ADF95_RS09170) or ADF95_RS04135 | -
Guanylate Kinase (GMP:ATP) | ATP + GMP <=> ADP + GDP | cytosol | 2.7.4.8 | ADF95_RS04700 | -
GMP Reductase | GMP + 2 H+ + NADPH => IMP + NADP+ + Ammonium | cytosol | 1.7.1.7 | ADF95_RS03875 | -
Adenylosuccinate Synthase | L-aspartate + GTP + IMP => N6-(1,2-Dicarboxyethyl)-AMP + GDP + 2 H+ + phosphate | cytosol | 6.3.4.4 | ADF95_RS08210 | -
IMP Dehydrogenase | H2O + IMP + NAD+ => H+ + NADH + Xanthosine 5-phosphate | cytosol | 1.1.1.205 | ADF95_RS10190 | -
5-Nucleotidase (XMP) | H2O + Xanthosine 5-phosphate => phosphate + xanthosine | cytosol | 3.1.3.5 | ADF95_RS09080 | -
Purine-Nucleoside Phosphorylase (Xanthosine) | phosphate + xanthosine <=> alpha-D-Ribose 1-phosphate + Xanthine | cytosol | 2.4.2.-, 2.4.2.1 | ADF95_RS09160 or ADF95_RS09170 | -
Purine-Nucleoside Phosphorylase (Adenosine) | Adenosine + phosphate <=> Adenine + alpha-D-Ribose 1-phosphate | cytosol | 2.4.2.1 | ADF95_RS09170 or ADF95_RS09160 | -
Nucleoside-Diphosphate Kinase (ATP:GDP) | ATP + GDP <=> ADP + GTP | cytosol | 2.7.4.6 | - | -
Nucleoside-Diphosphate Kinase (ATP:UDP) | ATP + UDP <=> ADP + UTP | cytosol | 2.7.4.6 | - | -
CTP Synthase (NH3) | ATP + Ammonium + UTP => ADP + CTP + 2 H+ + phosphate | cytosol | 6.3.4.2 | - | -
ribonucleoside-triphosphate reductase (CTP) | CTP + Reduced thioredoxin => dCTP + H2O + Oxidized thioredoxin | cytosol | 1.17.4.2 | ADF95_RS00250 | -
UTPcytidine 5-phosphotransferase | Cytidine + UTP => CMP + H+ + UDP | cytosol | 2.7.1.48 | ADF95_RS07905 | -
ribonucleoside-triphosphate reductase (UTP) | Reduced thioredoxin + UTP => dUTP + H2O + Oxidized thioredoxin | cytosol | 1.17.4.2 | ADF95_RS00250 | -
5-Nucleotidase (dAMP) | dAMP(2-) + H2O => 2-deoxyadenosine + phosphate | cytosol | 3.1.3.5, 3.1.3.89 | ADF95_RS09080 | -
5-Nucleotidase (AMP) | AMP + H2O => Adenosine + phosphate | cytosol | 3.1.3.5 | ADF95_RS09080 | -
5-Nucleotidase (dGMP) | dGMP + H2O => Deoxyguanosine + phosphate | cytosol | 3.1.3.5, 3.1.3.89 | ADF95_RS09080 | -
5-Nucleotidase (GMP) | GMP + H2O => Guanosine + phosphate | cytosol | 3.1.3.5 | ADF95_RS09080 | -
Ribonucleoside-Diphosphate Reductase (ADP) | ADP + Reduced thioredoxin => dADP + H2O + Oxidized thioredoxin | cytosol | 1.17.4.1 | (ADF95_RS09805 or ADF95_RS04390) and ADF95_RS01740 and ADF95_RS01730 | -
guanylate kinase (GMPdATP) | dATP + GMP <=> dADP + GDP | cytosol | 2.7.4.8 | ADF95_RS04700 | -
ATP:AMP Phosphotransferase Ec:2.7.4.11 | ATP + dAMP(2-) <=> ADP + dADP | cytosol | 2.7.4.11 | ADF95_RS03700 | -
Ribonucleoside-Diphosphate Reductase (GDP) | GDP + Reduced thioredoxin => dGDP + H2O + Oxidized thioredoxin | cytosol | 1.17.4.1 | ADF95_RS01730 and ADF95_RS01740 and (ADF95_RS09805 or ADF95_RS04390) | -
Ribonucleoside-Diphosphate Reductase (UDP) | Reduced thioredoxin + UDP => dUDP + H2O + Oxidized thioredoxin | cytosol | 1.17.4.1 | ADF95_RS01730 and (ADF95_RS04390 or ADF95_RS09805) and ADF95_RS01740 | -
ribonucleoside-triphosphate reductase (ATP) | ATP + Reduced thioredoxin => dATP + H2O + Oxidized thioredoxin | cytosol | 1.17.4.2 | ADF95_RS00250 | -
ribonucleoside-triphosphate reductase (GTP) | GTP + Reduced thioredoxin => dGTP + H2O + Oxidized thioredoxin | cytosol | 1.17.4.2 | ADF95_RS00250 | -
Nucleoside triphosphate tripolyhydrolase | dGTP + H2O => Deoxyguanosine + triphosphate(5-) | cytosol | 3.1.5.1 | ADF95_RS03005 | -
adenylate kinase (Inorganic triphosphate) | AMP + triphosphate(5-) <=> ADP + Diphosphate | cytosol | 2.7.4.3 | ADF95_RS03700 | -
Thymidine Kinase (ATP:Thymidine) | ATP + Thymidine => ADP + dTMP + H+ | cytosol | 2.7.1.145, 2.7.1.21 | ADF95_RS03900 | -
UMP Kinase | ATP + UMP <=> ADP + UDP | cytosol | 2.7.4.14, 2.7.4.22, 2.7.4.4 | - | -

Genes: ADF95_RS03700, ADF95_RS07495, ADF95_RS08825, ADF95_RS08210, ADF95_RS07905, ADF95_RS00850, ADF95_RS04700, ADF95_RS08805, ADF95_RS03900, ADF95_RS09160, ADF95_RS09170, ADF95_RS04135, ADF95_RS03875, ADF95_RS10190, ADF95_RS09080, ADF95_RS03005, ADF95_RS09805, ADF95_RS04390, ADF95_RS01740, ADF95_RS01730, ADF95_RS00250, ADF95_RS02780